Starch and sucrose metabolism in Corynebacterium jeikeium K411
Subsystem of KBase model GCF_000006605.1, a genome-scale metabolic model of Corynebacterium jeikeium K411. It holds 8 reactions and 5 genes.
The model file names no subsystems; reactions are grouped by the subsystem or pathway that their identifiers have in BiGG, VMH, KEGG or MetaCyc, so a group may be only a fragment of its pathway.

1. ATP:alpha-D-glucose-1-phosphate adenylyltransferase, EC 2.7.7.27
   ATP + Glucose-1-phosphate <=> PPi + ADPglucose  (cytosol)
   Genes: JK_RS07115

2. Maltose:phosphate 1-beta-D-glucosyltransferase, EC 2.4.1.8
   Phosphate + Maltose <=> D-Glucose + beta-D-Glucose 1-phosphate  (cytosol)
   Genes: JK_RS09855

3. Amylomaltase (maltotetraose), EC 2.4.1.25, 2.4.1.8, 3.2.1.20
   Maltose + Maltotetraose <=> D-Glucose + Maltopentaose  (cytosol)
   Genes: JK_RS03120

4. alpha,alpha-Trehalose:orthophosphate beta-D-glucosyltransferase, EC 2.4.1.64
   Phosphate + TRHL <=> D-Glucose + beta-D-Glucose 1-phosphate  (cytosol)
   Genes: JK_RS09855

5. Amylomaltase (maltopentaose), EC 2.4.1.25, 2.4.1.8, 3.2.1.20
   Maltose + Maltopentaose <=> D-Glucose + Maltohexaose  (cytosol)
   Genes: JK_RS03120

6. Amylomaltase (maltotriose), EC 2.4.1.25, 2.4.1.8, 3.2.1.20
   Maltose + Amylotriose <=> D-Glucose + Maltotetraose  (cytosol)
   Genes: JK_RS03120

7. beta-D-Glucose 1-phosphate 1,6-phosphomutase, EC 5.4.2.6
   beta-D-Glucose 1-phosphate <=> beta-D-Glucose 6-phosphate  (cytosol)
   Genes: JK_RS09860

8. Trehalose-6-phosphate phosphohydrolase, EC 3.1.3.12
   H2O + Trehalose 6-phosphate => Phosphate + TRHL  (cytosol)
   Genes: JK_RS01675